bin29.mdl (vicru93/Community-scale-metabolic-modelling-in-AD), a genome-scale metabolic model of an organism or community that the file does not name: subsystems with one or two reactions
The model file names no subsystems; reactions are grouped by the subsystem or pathway that their identifiers have in BiGG, VMH, KEGG or MetaCyc, so a group may be only a fragment of its pathway.

1. L-Glutamate:L-cysteine gamma-ligase (ADP-forming), EC 6.3.2.2
   ATP + L-Glutamate + L-Cysteine => ADP + Phosphate + H+ + gamma-Glutamylcysteine  (cytosol)
   Genes: bin29_SPAdes_re-assembly_contigs.fa_assembly.RAST.CDS.858
2. gamma-L-Glutamyl-L-cysteine:glycine ligase (ADP-forming), EC 6.3.2.3
   ATP + Glycine + gamma-Glutamylcysteine => ADP + Phosphate + GSH + H+  (cytosol)
   Genes: bin29_SPAdes_re-assembly_contigs.fa_assembly.RAST.CDS.858
Subsystem: Glutathione metabolism

1. L-lysine carboxy-lyase (cadaverine-forming), EC 4.1.1.18
   L-Lysine + H+ => CO2 + Cadaverine  (cytosol)
   Genes: bin29_SPAdes_re-assembly_contigs.fa_assembly.RAST.CDS.1409
2. 6-Amino-2-oxohexanoate cyclation
   2-Oxo-6-aminocaproate => H2O + H+ + delta1-Piperideine-2-carboxylate  (cytosol)
Subsystem: Lysine degradation

1. aminopeptidase, EC 3.4.13.18
   H2O + gly-asp-L <=> Glycine + L-Aspartate  (cytosol)
   Genes: bin29_SPAdes_re-assembly_contigs.fa_assembly.RAST.CDS.1214_mRNA and bin29_SPAdes_re-assembly_contigs.fa_assembly.RAST.CDS.1214
2. methionyl aminopeptidase
   H2O + gly-glu-L <=> L-Glutamate + Glycine  (cytosol)
   Genes: bin29_SPAdes_re-assembly_contigs.fa_assembly.RAST.CDS.1214_mRNA and bin29_SPAdes_re-assembly_contigs.fa_assembly.RAST.CDS.1214
Subsystem: Amino Acid Metabolism

1. S-ribosylhomocysteine lyase, EC 4.4.1.21
   S-Ribosylhomocysteine => Homocysteine + 4-5-dihydroxy-2-3-pentanedione  (cytosol)
   Genes: bin29_SPAdes_re-assembly_contigs.fa_assembly.RAST.CDS.169
Subsystem: S-adenosyl-L-methionine cycle I

1. diphosphate phosphohydrolase, EC 3.6.1.1
   H2O + PPi => 2 Phosphate + H+  (cytosol)
   Genes: bin29_SPAdes_re-assembly_contigs.fa_assembly.RAST.CDS.892 and bin29_SPAdes_re-assembly_contigs.fa_assembly.RAST.CDS.892_mRNA
Subsystem: (aminomethyl)phosphonate degradation

1. ATP:acetate phosphotransferase, EC 2.7.2.1, 2.7.2.15
   ATP + Acetate <=> ADP + Acetylphosphate  (cytosol)
   Genes: bin29_SPAdes_re-assembly_contigs.fa_assembly.RAST.CDS.11_mRNA and bin29_SPAdes_re-assembly_contigs.fa_assembly.RAST.CDS.11
2. acetyl-CoA:phosphate acetyltransferase, EC 2.3.1.8
   Phosphate + Acetyl-CoA => CoA + Acetylphosphate  (cytosol)
Subsystem: Taurine and hypotaurine metabolism

1. ATP:L-selenomethione S-adenosyltransferase, EC 2.5.1.6
   H2O + ATP + Selenomethionine => Phosphate + PPi + H+ + Se-Adenosylselenomethionine  (cytosol)
   Genes: bin29_SPAdes_re-assembly_contigs.fa_assembly.RAST.CDS.1849 and bin29_SPAdes_re-assembly_contigs.fa_assembly.RAST.CDS.1849_mRNA
Subsystem: Selenoamino acid metabolism

1. UDP-N-acetyl-D-mannosamine:N-acetyl-beta-D-glucosaminyldiphosphoundecaprenol beta-1,4-N-acetylmannosaminyltransferase, EC 2.4.1.187
   UDP-N-acetyl-D-mannosamine + Undecaprenyl diphospho N-acetyl-glucosamine <=> UDP + N-Acetyl-beta-D-mannosaminyl-1,4-N-acetyl-D- glucosaminyldiphosphoundecaprenol  (cytosol)
   Genes: bin29_SPAdes_re-assembly_contigs.fa_assembly.RAST.CDS.835 and bin29_SPAdes_re-assembly_contigs.fa_assembly.RAST.CDS.835_mRNA
Subsystem: poly(ribitol phosphate) wall teichoic acid biosynthesis I (B. subtilis)

1. L-Aspartate-4-semialdehyde hydro-lyase (adding pyruvate and cyclizing), EC 4.2.1.52
   Pyruvate + L-Aspartate4-semialdehyde => 2 H2O + H+ + Dihydrodipicolinate  (cytosol)
   Genes: bin29_SPAdes_re-assembly_contigs.fa_assembly.RAST.CDS.467_mRNA and bin29_SPAdes_re-assembly_contigs.fa_assembly.RAST.CDS.467
Subsystem: L-lysine biosynthesis I

1. Sedoheptulose 1,7-bisphosphate D-glyceraldehyde-3-phosphate-lyase, EC 4.1.2.-, 4.1.2.13
   Sedoheptulose 1,7-bisphosphate <=> Glycerone-phosphate + D-Erythrose4-phosphate  (cytosol)
   Genes: bin29_SPAdes_re-assembly_contigs.fa_assembly.RAST.CDS.1080 and bin29_SPAdes_re-assembly_contigs.fa_assembly.RAST.CDS.1080_mRNA
2. D-Fructose 6-phosphate:D-glyceraldehyde-3-phosphate glycolaldehyde transferase, EC 2.2.1.1
   D-fructose-6-phosphate + Glyceraldehyde3-phosphate <=> D-Xylulose5-phosphate + D-Erythrose4-phosphate  (cytosol)
   Genes: (bin29_SPAdes_re-assembly_contigs.fa_assembly.RAST.CDS.318_mRNA and bin29_SPAdes_re-assembly_contigs.fa_assembly.RAST.CDS.318) or (bin29_SPAdes_re-assembly_contigs.fa_assembly.RAST.CDS.833 and bin29_SPAdes_re-assembly_contigs.fa_assembly.RAST.CDS.833_mRNA) or (bin29_SPAdes_re-assembly_contigs.fa_assembly.RAST.CDS.834_mRNA and bin29_SPAdes_re-assembly_contigs.fa_assembly.RAST.CDS.834)
Subsystem: Carbon fixation in photosynthetic organisms

1. Undecaprenyl-diphospho-N-acetylmuramoyl-(N-acetylglucosamine)-, EC 6.3.1.2
   ATP + NH3 + Undecaprenyl-diphospho-N-acetylmuramoyl-(N-acetylglucosamine)-L-alanyl-D-glutamyl-L-lysyl-D-alanyl-D-alanine => ADP + Phosphate + H+ + Undecaprenyl-diphospho-N-acetylmuramoyl-(N-acetylglucosamine)-L-alanyl-D-glutaminyl-L-lysyl-D-alanyl-D-alanine  (cytosol)
   Genes: bin29_SPAdes_re-assembly_contigs.fa_assembly.RAST.CDS.844 and bin29_SPAdes_re-assembly_contigs.fa_assembly.RAST.CDS.844_mRNA
Subsystem: Peptidoglycan Metabolism

1. guanylate kinase (GMP:dATP)
   H+ + dATP + GMP <=> GDP + dADP  (cytosol)
   Genes: bin29_SPAdes_re-assembly_contigs.fa_assembly.RAST.CDS.773 and bin29_SPAdes_re-assembly_contigs.fa_assembly.RAST.CDS.773_mRNA
Subsystem: Purine and Pyrimidine Biosynthesis

1. UTP:alpha-D-glucose-1-phosphate uridylyltransferase, EC 2.7.7.9
   UTP + Glucose-1-phosphate => PPi + UDP-glucose  (cytosol)
   Genes: bin29_SPAdes_re-assembly_contigs.fa_assembly.RAST.CDS.1100 and bin29_SPAdes_re-assembly_contigs.fa_assembly.RAST.CDS.1100_mRNA
Subsystem: Pentose and glucuronate interconversions

1. murein D,D-carboxypeptidase (murein5p4p) (periplasm), EC 3.4.16.4
   H2O + two linked disacharide pentapeptide and tetrapeptide murein units (uncrosslinked, middle of chain) <=> D-Alanine + two linked disacharide tetrapeptide murein units (uncrosslinked, middle of chain)  (cytosol)
   Genes: bin29_SPAdes_re-assembly_contigs.fa_assembly.RAST.CDS.1510_mRNA and bin29_SPAdes_re-assembly_contigs.fa_assembly.RAST.CDS.653_mRNA and bin29_SPAdes_re-assembly_contigs.fa_assembly.RAST.CDS.653 and bin29_SPAdes_re-assembly_contigs.fa_assembly.RAST.CDS.1510
2. murein D,D-carboxypeptidase (murein5px4p) (periplasm), EC 3.4.16.4
   H2O + two disacharide linked murein units, pentapeptide crosslinked tetrapeptide (A2pm->D-ala) (middle of chain) <=> D-Alanine + two disacharide linked murein units, tetrapeptide corsslinked tetrapeptide (A2pm->D-ala) (middle of chain)  (cytosol)
   Genes: bin29_SPAdes_re-assembly_contigs.fa_assembly.RAST.CDS.1510_mRNA and bin29_SPAdes_re-assembly_contigs.fa_assembly.RAST.CDS.653_mRNA and bin29_SPAdes_re-assembly_contigs.fa_assembly.RAST.CDS.653 and bin29_SPAdes_re-assembly_contigs.fa_assembly.RAST.CDS.1510
Subsystem: Murein Biosynthesis

1. fumarate reductase, EC 1.3.99.1
   Fumarate + Menaquinol 8 <=> Succinate + Menaquinone 8  (cytosol)
   Genes: bin29_SPAdes_re-assembly_contigs.fa_assembly.RAST.CDS.573 and bin29_SPAdes_re-assembly_contigs.fa_assembly.RAST.CDS.573_mRNA
2. fumarate reductase, EC 1.3.99.1
   Fumarate + 2-Demethylmenaquinol 8 <=> Succinate + 2-Demethylmenaquinone 8  (cytosol)
   Genes: bin29_SPAdes_re-assembly_contigs.fa_assembly.RAST.CDS.573 and bin29_SPAdes_re-assembly_contigs.fa_assembly.RAST.CDS.573_mRNA
Subsystem: Citric Acid Cycle

1. polyphosphate kinase, EC 2.7.4.1
   ATP + Phosphate <=> ADP + PPi  (cytosol)
   Genes: bin29_SPAdes_re-assembly_contigs.fa_assembly.RAST.CDS.723_mRNA and bin29_SPAdes_re-assembly_contigs.fa_assembly.RAST.CDS.723
2. polyphosphate kinase, EC 2.7.4.1
   ATP + PPi + H+ <=> ADP + Triphosphate  (cytosol)
   Genes: bin29_SPAdes_re-assembly_contigs.fa_assembly.RAST.CDS.723_mRNA and bin29_SPAdes_re-assembly_contigs.fa_assembly.RAST.CDS.723
Subsystem: Respiration

1. Farnesyl diphosphate:Isopentenyl diphosphate farnesyl cistransferase, EC 2.5.1.-
   Isopentenyldiphosphate + Farnesyldiphosphate => PPi + H+ + trans,trans,cis-Geranylgeranyl diphosphate  (cytosol)
   Genes: bin29_SPAdes_re-assembly_contigs.fa_assembly.RAST.CDS.139_mRNA and bin29_SPAdes_re-assembly_contigs.fa_assembly.RAST.CDS.139
Subsystem: rubber biosynthesis

1. rxn02527, EC 1.1.1.-
   NADH + H+ + Butanal => NAD + n-Butanol  (cytosol)
   Genes: bin29_SPAdes_re-assembly_contigs.fa_assembly.RAST.CDS.526 and bin29_SPAdes_re-assembly_contigs.fa_assembly.RAST.CDS.526_mRNA
Subsystem: Butanoate metabolism

1. S-adenosyl-L-methionine:uroporphyrinogen-III C-methyltransferase, EC 2.1.1.107
   S-Adenosyl-L-methionine + UroporphyrinogenIII <=> S-Adenosyl-homocysteine + H+ + Precorrin 1  (cytosol)
   Genes: bin29_SPAdes_re-assembly_contigs.fa_assembly.RAST.CDS.1556
2. S-adenosyl-L-methionine:precorrin-1 C-methyltransferase, EC 2.1.1.107
   S-Adenosyl-L-methionine + Precorrin 1 <=> S-Adenosyl-homocysteine + Precorrin 2  (cytosol)
   Genes: bin29_SPAdes_re-assembly_contigs.fa_assembly.RAST.CDS.1556
Subsystem: adenosylcobalamin biosynthesis II (aerobic)

1. alanine racemase, EC 5.1.1.1
   L-Alanine <=> D-Alanine  (cytosol)
   Genes: bin29_SPAdes_re-assembly_contigs.fa_assembly.RAST.CDS.841 and bin29_SPAdes_re-assembly_contigs.fa_assembly.RAST.CDS.841_mRNA
2. D-AlanineD-Alanine ligase (ADP-forming), EC 6.3.2.4
   ATP + 2 D-Alanine => ADP + Phosphate + H+ + Ala-Ala  (cytosol)
   Genes: bin29_SPAdes_re-assembly_contigs.fa_assembly.RAST.CDS.1348 and bin29_SPAdes_re-assembly_contigs.fa_assembly.RAST.CDS.1348_mRNA
Subsystem: D-Alanine metabolism

1. Inorganic phosphate transporter, EC 2.A.20.-.-
   Phosphate [cytosol] + H+ [cytosol] => Phosphate [extracellular space] + H+ [extracellular space]
   Genes: bin29_SPAdes_re-assembly_contigs.fa_assembly.RAST.CDS.518_mRNA and bin29_SPAdes_re-assembly_contigs.fa_assembly.RAST.CDS.518
2. CoA transporter
   CoA [extracellular space] => CoA [cytosol]
Subsystem: Transport, Nuclear

1. O-Phospho-4-hydroxy-L-threonine phospho-lyase (adding water), EC 4.2.3.1
   H2O + 4-(Phosphonooxy)-threonine => Phosphate + 4-Hydroxy-L-threonine  (cytosol)
   Genes: bin29_SPAdes_re-assembly_contigs.fa_assembly.RAST.CDS.1506_mRNA and bin29_SPAdes_re-assembly_contigs.fa_assembly.RAST.CDS.1506
2. Pyridoxal 5-phosphate synthase
   L-Glutamine + Glyceraldehyde3-phosphate + D-Ribulose5-phosphate => 3 H2O + Phosphate + Pyridoxal phosphate + L-Glutamate + H+  (cytosol)
   Genes: bin29_SPAdes_re-assembly_contigs.fa_assembly.RAST.CDS.1366_mRNA and bin29_SPAdes_re-assembly_contigs.fa_assembly.RAST.CDS.1366 and bin29_SPAdes_re-assembly_contigs.fa_assembly.RAST.CDS.1367_mRNA and bin29_SPAdes_re-assembly_contigs.fa_assembly.RAST.CDS.1367
Subsystem: Vitamin B6 metabolism

1. UDP-N-acetyl-D-glucosamine:undecaprenyl-phosphate N-acetyl-D-glucosamine phosphotransferase, EC 2.7.8.33
   UDP-N-acetylglucosamine + Undecaprenylphosphate <=> UMP + Undecaprenyl diphospho N-acetyl-glucosamine  (cytosol)
   Genes: (bin29_SPAdes_re-assembly_contigs.fa_assembly.RAST.CDS.347 and bin29_SPAdes_re-assembly_contigs.fa_assembly.RAST.CDS.347_mRNA) or (bin29_SPAdes_re-assembly_contigs.fa_assembly.RAST.CDS.1064 and bin29_SPAdes_re-assembly_contigs.fa_assembly.RAST.CDS.1064_mRNA)
Subsystem: enterobacterial common antigen biosynthesis

1. hydrogen:NADP+ oxidoreductase, EC 1.12.1.3
   NADP + H2 => NADPH + H+  (cytosol)
   Genes: bin29_SPAdes_re-assembly_contigs.fa_assembly.RAST.CDS.1973 and bin29_SPAdes_re-assembly_contigs.fa_assembly.RAST.CDS.791
Subsystem: hydrogen oxidation III (anaerobic, NADP)

1. fumarate reductase complex (i.e. FRD, involved in anaerobic respiration, repressed in aerobic respiration), EC 1.3.99.1, 1.3.5.1
   Succinate + Ubiquinone-8 => Fumarate + Ubiquinol-8  (cytosol)
   Genes: bin29_SPAdes_re-assembly_contigs.fa_assembly.RAST.CDS.573 and bin29_SPAdes_re-assembly_contigs.fa_assembly.RAST.CDS.573_mRNA
Subsystem: aerobic respiration I (cytochrome c)

1. ATP:selenide, water phosphotransferase, EC 2.7.9.3
   H2O + ATP + Selenide => Phosphate + AMP + 2 H+ + Selenophosphate  (cytosol)
   Genes: bin29_SPAdes_re-assembly_contigs.fa_assembly.RAST.CDS.655
Subsystem: Selenocompound metabolism

1. ATP:D-glucose 6-phosphotransferase, EC 2.7.1.2, 2.7.1.1
   ATP + D-Glucose <=> ADP + H+ + D-glucose-6-phosphate  (cytosol)
   Genes: bin29_SPAdes_re-assembly_contigs.fa_assembly.RAST.CDS.213_mRNA and bin29_SPAdes_re-assembly_contigs.fa_assembly.RAST.CDS.213
Subsystem: Streptomycin biosynthesis

1. O-Succinyl-L-homoserine succinate-lyase (adding cysteine), EC 2.5.1.48
   Succinate + H+ + Cystathionine <=> L-Cysteine + O-Succinyl-L-homoserine  (cytosol)
   Genes: bin29_SPAdes_re-assembly_contigs.fa_assembly.RAST.CDS.1535 and bin29_SPAdes_re-assembly_contigs.fa_assembly.RAST.CDS.1535_mRNA
Subsystem: Methionine and cysteine metabolism

1. Dihydrolipoamide:NAD+ oxidoreductase, EC 1.8.1.4
   NAD + Dihydrolipoamide <=> NADH + H+ + Lipoamide  (cytosol)
   Genes: bin29_SPAdes_re-assembly_contigs.fa_assembly.RAST.CDS.1249
Subsystem: TCA cycle

1. Succinate:(acceptor) oxidoreductase, EC 1.3.99.1
   FAD + Succinate + H+ => Fumarate + FADH2  (cytosol)
   Genes: bin29_SPAdes_re-assembly_contigs.fa_assembly.RAST.CDS.573 and bin29_SPAdes_re-assembly_contigs.fa_assembly.RAST.CDS.573_mRNA
Subsystem: Carbon fixation pathways in prokaryotes

1. aldose reductase (methylglyoxal), EC 1.1.1.-
   NADPH + H+ + 2-Oxopropanal <=> NADP + Acetol  (cytosol)
   Genes: bin29_SPAdes_re-assembly_contigs.fa_assembly.RAST.CDS.526 and bin29_SPAdes_re-assembly_contigs.fa_assembly.RAST.CDS.526_mRNA
2. 2-oxobutanoate:ferredoxin 2-oxidoreductase (CoA-propanoylating), EC 1.2.7.2, 1.2.7.1
   CoA + 2-Oxobutyrate + 2 Oxidizedferredoxin => CO2 + H+ + Propionyl-CoA + 2 Reducedferredoxin  (cytosol)
   Genes: bin29_SPAdes_re-assembly_contigs.fa_assembly.RAST.CDS.818 and bin29_SPAdes_re-assembly_contigs.fa_assembly.RAST.CDS.818_mRNA
Subsystem: Propanoate metabolism

1. adenylate kinase (Inorganic triphosphate)
   AMP + Triphosphate <=> ADP + PPi  (cytosol)
   Genes: bin29_SPAdes_re-assembly_contigs.fa_assembly.RAST.CDS.1213_mRNA and bin29_SPAdes_re-assembly_contigs.fa_assembly.RAST.CDS.1213
Subsystem: Nucleotide Metabolism

1. acyl-[acyl-carrier-protein] synthetase  (n-C10:0), EC 6.2.1.20
   ATP + Decanoate + ACP => PPi + AMP + H+ + Decanoyl-ACP  (cytosol)
   Genes: bin29_SPAdes_re-assembly_contigs.fa_assembly.RAST.CDS.20 and bin29_SPAdes_re-assembly_contigs.fa_assembly.RAST.CDS.20_mRNA
Subsystem: 9-decynoate biosynthesis

1. hydrogen peroxide reductase (thioredoxin), EC 1.11.1.-
   H2O2 + trdrd => 2 H2O + trdox  (cytosol)
   Genes: bin29_SPAdes_re-assembly_contigs.fa_assembly.RAST.CDS.536 and bin29_SPAdes_re-assembly_contigs.fa_assembly.RAST.CDS.536_mRNA
Subsystem: Cofactor and Prosthetic Group Metabolism

1. ATP:Sedoheptulose 7-phosphate 1-phosphotransferase, EC 2.7.1.11
   ATP + Sedoheptulose7-phosphate => ADP + H+ + Sedoheptulose 1,7-bisphosphate  (cytosol)
   Genes: bin29_SPAdes_re-assembly_contigs.fa_assembly.RAST.CDS.808_mRNA and bin29_SPAdes_re-assembly_contigs.fa_assembly.RAST.CDS.808
Subsystem: sedoheptulose bisphosphate bypass

1. Nucleoside triphosphate pyrophosphorylase (dttp), EC 3.6.1.-
   H2O + TTP => PPi + 2 H+ + dTMP  (cytosol)
   Genes: bin29_SPAdes_re-assembly_contigs.fa_assembly.RAST.CDS.1833_mRNA and bin29_SPAdes_re-assembly_contigs.fa_assembly.RAST.CDS.1833
2. ATP aminohydrolase, EC 3.5.4.18
   H2O + ATP + H+ => NH3 + ITP  (cytosol)
Subsystem: Nucleotide Salvage Pathway

1. D-Glyceraldehyde:NAD+ oxidoreductase, EC 1.2.1.3
   H2O + NAD + D-Glyceraldehyde => NADH + 2 H+ + Glycerate  (cytosol)
   Genes: bin29_SPAdes_re-assembly_contigs.fa_assembly.RAST.CDS.971_mRNA and bin29_SPAdes_re-assembly_contigs.fa_assembly.RAST.CDS.971
2. ATP:glycerol 3-phosphotransferase, EC 2.7.1.30
   ATP + Glycerol => ADP + H+ + Glycerol-3-phosphate  (cytosol)
Subsystem: Glycerolipid metabolism

1. L-Phenylalanine:2-oxoglutarate aminotransferase, EC 2.6.1.1, 2.6.1.9, 2.6.1.5, 2.6.1.58, 2.6.1.57
   2-Oxoglutarate + L-Phenylalanine <=> L-Glutamate + Phenylpyruvate  (cytosol)
   Genes: (bin29_SPAdes_re-assembly_contigs.fa_assembly.RAST.CDS.167_mRNA and bin29_SPAdes_re-assembly_contigs.fa_assembly.RAST.CDS.324 and bin29_SPAdes_re-assembly_contigs.fa_assembly.RAST.CDS.167) or (bin29_SPAdes_re-assembly_contigs.fa_assembly.RAST.CDS.1305 and bin29_SPAdes_re-assembly_contigs.fa_assembly.RAST.CDS.1305_mRNA)
Subsystem: Phenylalanine metabolism

1. ATP:[ThiS] adenylyltransferase, EC 2.7.7.73
   ATP + C-terminal Gly-Gly residue => PPi + Adenylated-ThiS-Proteins  (cytosol)
   Genes: bin29_SPAdes_re-assembly_contigs.fa_assembly.RAST.CDS.1187 and bin29_SPAdes_re-assembly_contigs.fa_assembly.RAST.CDS.1187_mRNA
Subsystem: thiazole biosynthesis II (aerobic bacteria)

1. pyruvate:NAD+ 2-oxidoreductase (CoA-acetylating), EC 1.2.1.-, 2.3.1.12, 1.2.4.1, 1.8.1.4
   NAD + CoA + Pyruvate <=> NADH + CO2 + Acetyl-CoA  (cytosol)
   Genes: bin29_SPAdes_re-assembly_contigs.fa_assembly.RAST.CDS.1249
Subsystem: pyruvate fermentation to acetate and lactate I

1. S-methyl-5'-thioadenosine amidohydrolase, EC 3.5.4.31
   H2O + H+ + 5-Methylthioadenosine <=> NH3 + 5'-Deoxy-5'-methylthioinosine  (cytosol)
   Genes: bin29_SPAdes_re-assembly_contigs.fa_assembly.RAST.CDS.846 or bin29_SPAdes_re-assembly_contigs.fa_assembly.RAST.CDS.846
Subsystem: S-methyl-5'-thioadenosine degradation III

1. (R)-2,3-Dihydroxy-3-methylbutanoate:NADP+ oxidoreductase (isomerizing), EC 1.1.1.86
   NADP + (2R)-2,3-dihydroxy-3-methylbutanoate <=> NADPH + H+ + (2S)-2-hydroxy-2-methyl-3-oxobutanoate  (cytosol)
   Genes: bin29_SPAdes_re-assembly_contigs.fa_assembly.RAST.CDS.29 and bin29_SPAdes_re-assembly_contigs.fa_assembly.RAST.CDS.29_mRNA
Subsystem: superpathway of branched chain amino acid biosynthesis

1. tungstate transport via ABC system (periplasm), EC 7.3.2.g
   H2O [cytosol] + ATP [cytosol] + tungstate [extracellular space] => ADP [cytosol] + Phosphate [cytosol] + H+ [cytosol] + tungstate [cytosol]
   Genes: bin29_SPAdes_re-assembly_contigs.fa_assembly.RAST.CDS.1967_mRNA and bin29_SPAdes_re-assembly_contigs.fa_assembly.RAST.CDS.1968_mRNA and bin29_SPAdes_re-assembly_contigs.fa_assembly.RAST.CDS.1967 and bin29_SPAdes_re-assembly_contigs.fa_assembly.RAST.CDS.1968
Subsystem: bis(tungstenpterin) cofactor biosynthesis

1. F(1)-ATPase, EC 3.6.3.14, 7.1.2.2
   ADP [cytosol] + Phosphate [cytosol] + 4 H+ [extracellular space] <=> H2O [cytosol] + ATP [cytosol] + 3 H+ [cytosol]
   Genes: bin29_SPAdes_re-assembly_contigs.fa_assembly.RAST.CDS.1056 and bin29_SPAdes_re-assembly_contigs.fa_assembly.RAST.CDS.1056_mRNA and bin29_SPAdes_re-assembly_contigs.fa_assembly.RAST.CDS.1053 and bin29_SPAdes_re-assembly_contigs.fa_assembly.RAST.CDS.1055_mRNA and bin29_SPAdes_re-assembly_contigs.fa_assembly.RAST.CDS.1054_mRNA and bin29_SPAdes_re-assembly_contigs.fa_assembly.RAST.CDS.1053_mRNA and bin29_SPAdes_re-assembly_contigs.fa_assembly.RAST.CDS.1057_mRNA and bin29_SPAdes_re-assembly_contigs.fa_assembly.RAST.CDS.1055 and bin29_SPAdes_re-assembly_contigs.fa_assembly.RAST.CDS.1059 and bin29_SPAdes_re-assembly_contigs.fa_assembly.RAST.CDS.1060 and bin29_SPAdes_re-assembly_contigs.fa_assembly.RAST.CDS.1060_mRNA and bin29_SPAdes_re-assembly_contigs.fa_assembly.RAST.CDS.1057 and bin29_SPAdes_re-assembly_contigs.fa_assembly.RAST.CDS.1059_mRNA and bin29_SPAdes_re-assembly_contigs.fa_assembly.RAST.CDS.1054
Subsystem: ATP biosynthesis

1. thiamin phosphate synthase, EC 2.5.1.3
   2 H+ + 4-Amino-2-methyl-5-diphosphomethylpyrimidine + (2R,5Z)-4-methyl-5-[2-(phosphonatooxy)ethylidene]-2,5-dihydro-1,3-thiazole-2-carboxylate => CO2 + PPi + Thiamine phosphate  (cytosol)
   Genes: bin29_SPAdes_re-assembly_contigs.fa_assembly.RAST.CDS.602 and bin29_SPAdes_re-assembly_contigs.fa_assembly.RAST.CDS.602_mRNA
Subsystem: thiamine diphosphate biosynthesis I (E. coli)

1. [c0], EC 2.5.1.129
   FMNH2 + DMAP <=> Phosphate + 3,3,4,5-tetramethyl-7-[(2S,3S,4R)-2,3,4-trihydroxy-5-(phosphonatooxy)pentyl]-2,3-dihydro-1H,7H-naphtho[1,8-fg]pteridine-9,11(8H,10H)-dione  (cytosol)
   Genes: bin29_SPAdes_re-assembly_contigs.fa_assembly.RAST.CDS.1905 and bin29_SPAdes_re-assembly_contigs.fa_assembly.RAST.CDS.1905_mRNA
Subsystem: prenylated FMNH2 biosynthesis

1. L-lysine:8-amino-7-oxononanoate aminotransferase, EC 2.6.1.105
   L-Lysine + 8-Amino-7-oxononanoate <=> 7-8-Diaminononanoate + Allysine  (cytosol)
   Genes: bin29_SPAdes_re-assembly_contigs.fa_assembly.RAST.CDS.1792_mRNA and bin29_SPAdes_re-assembly_contigs.fa_assembly.RAST.CDS.1792
Subsystem: biotin biosynthesis II

1. 4,4'-diapophytoene:FAD oxidoreductase, EC 1.3.8.2
   FADH2 + (4E,6E,8E,10E,12E,14E,16E,18E,20E)-2,6,10,15,19,23-hexamethyltetracosa-2,4,6,8,10,12,14,16,18,20,22-undecaene => FAD + 4,4'-Diaponeurosporene  (cytosol)
   Genes: bin29_SPAdes_re-assembly_contigs.fa_assembly.RAST.CDS.1011
Subsystem: Carotenoid biosynthesis

1. [c0], EC 1.17.7.3
   H2O + 1-Hydroxy-2-methyl-2-butenyl 4-diphosphate + Oxidized-flavodoxins <=> 2 H+ + 2-C-methyl-D-erythritol2-4-cyclodiphosphate + Reduced-flavodoxins  (cytosol)
   Genes: bin29_SPAdes_re-assembly_contigs.fa_assembly.RAST.CDS.143_mRNA and bin29_SPAdes_re-assembly_contigs.fa_assembly.RAST.CDS.143
Subsystem: methylerythritol phosphate pathway I

1. octanoyl:GcvH transferase, EC 2.3.1.181
   Octanoyl-ACP + Gcv-H <=> H+ + ACP + N(6)-octanoyl-L-lysine residue  (cytosol)
   Genes: bin29_SPAdes_re-assembly_contigs.fa_assembly.RAST.CDS.1497 and bin29_SPAdes_re-assembly_contigs.fa_assembly.RAST.CDS.1497_mRNA
Subsystem: lipoate biosynthesis and incorporation III (Bacillus)

1. RXN-3443, EC 1.2.1.3
   H2O + NAD + Glyceraldehyde3-phosphate => NADH + 2 H+ + 3-Phosphoglycerate  (cytosol)
   Genes: bin29_SPAdes_re-assembly_contigs.fa_assembly.RAST.CDS.971_mRNA and bin29_SPAdes_re-assembly_contigs.fa_assembly.RAST.CDS.971
Subsystem: Entner-Doudoroff pathway III (semi-phosphorylative)

1. NADPH-thioredoxin reductase, EC 1.8.1.9
   NADP + Red-Thioredoxin <=> NADPH + H+ + Ox-Thioredoxin  (cytosol)
   Genes: bin29_SPAdes_re-assembly_contigs.fa_assembly.RAST.CDS.1328 and bin29_SPAdes_re-assembly_contigs.fa_assembly.RAST.CDS.1328_mRNA
Subsystem: thioredoxin pathway

1. [c0]
   C15812 + Adenylated-ThiS-Proteins + 2 Reducedferredoxin => AMP + Sulfur-Carrier-Proteins-ThiI + C-terminal Gly-NH-CH(2)-C(O)SH residue + 2 Oxidizedferredoxin  (cytosol)
   Genes: bin29_SPAdes_re-assembly_contigs.fa_assembly.RAST.CDS.909 and bin29_SPAdes_re-assembly_contigs.fa_assembly.RAST.CDS.909_mRNA
Subsystem: thiazole biosynthesis I (facultative anaerobic bacteria)

1. maltodextrin phosphorylase, EC 2.4.1.1
   Phosphate + Maltotetraose <=> Glucose-1-phosphate + Amylotriose  (cytosol)
   Genes: bin29_SPAdes_re-assembly_contigs.fa_assembly.RAST.CDS.1567 and bin29_SPAdes_re-assembly_contigs.fa_assembly.RAST.CDS.1567_mRNA
Subsystem: glycogen degradation I

1. cysteine:[ThiI sulfur-carrier protein]-L-cysteine sulfurtransferase desulfurase
   L-Cysteine + Sulfur-Carrier-Proteins-ThiI => L-Alanine + C15812  (cytosol)
   Genes: bin29_SPAdes_re-assembly_contigs.fa_assembly.RAST.CDS.1883_mRNA and bin29_SPAdes_re-assembly_contigs.fa_assembly.RAST.CDS.382_mRNA and bin29_SPAdes_re-assembly_contigs.fa_assembly.RAST.CDS.382 and bin29_SPAdes_re-assembly_contigs.fa_assembly.RAST.CDS.1883
Subsystem: thiazole component of thiamine diphosphate biosynthesis I

1. pyruvate reversible transport via proton symport
   Pyruvate [extracellular space] + H+ [extracellular space] <=> Pyruvate [cytosol] + H+ [cytosol]
Subsystem: Transport, Mitochondrial

1. rxn02989
   2-Amino-3-carboxymuconate semialdehyde => H2O + Quinolinate  (cytosol)
Subsystem: Tryptophan metabolism

1. L-2-amino-3-oxobutanoate decarboxylation (spontaneous)
   H+ + L-2-Amino-acetoacetate => CO2 + Aminoacetone  (cytosol)
Subsystem: aminopropanol phosphate biosynthesis II

1. CO2 transporter via diffusion
   CO2 [extracellular space] <=> CO2 [cytosol]
Subsystem: Transport, Peroxisomal

1. RXN-8243
   H2O2 + 2-Oxo-6-aminocaproate => H2O + CO2 + 5-Aminopentanoate  (cytosol)
Subsystem: L-lysine degradation VII

1. D-arabinose-5-phosphate aldose-ketose-isomerase, EC 5.3.1.13
   D-Ribulose5-phosphate => D-Arabinose5-phosphate  (cytosol)
Subsystem: superpathway of (Kdo)2-lipid A biosynthesis

1. diaminopimelate dehydrogenase
   NADPH + NH3 + 2 H+ + tetrahydrodipicolinate => NADP + meso-2,6-Diaminopimelate  (cytosol)
Subsystem: Threonine and Lysine Metabolism

1. fatty-acyl-CoA synthase (n-C18:0CoA)
   2 NADPH + 3 H+ + Malonyl-CoA + Palmitoyl-CoA => H2O + 2 NADP + CoA + CO2 + strcoa  (cytosol)
Subsystem: Fatty acid elongation

1. trans-hexaprenyltranstransferase, EC 2.5.1.-, 2.5.1.30
   all-trans-Hexaprenyl diphosphate + Isopentenyldiphosphate => PPi + H+ + all-trans-Heptaprenyl diphosphate  (cytosol)
Subsystem: Teichoic acid biosynthesis

1. acyl-CoA:sn-glycerol-3-phosphate 1-O-acyltransferase, EC 2.3.1.15
   Glycerol-3-phosphate + strcoa => CoA + 1-octadecanoyl-sn-glycerol 3-phosphate  (cytosol)
Subsystem: superpathway of phospholipid biosynthesis I (bacteria)